Aminosugar metabolism in Clostridium clostridioforme 2 1 49FAA
Subsystem of AGORA2 Clostridium clostridioforme 2 1 49FAA, a genome-scale metabolic model of Clostridium clostridioforme 2 1 49FAA, version 2.01. It holds 21 reactions and 46 genes.

1. Hexosaminidase, EC 3.2.1.52
   N,N-diacetylchitobiose + Water <-> 2 N-acetyl-D-glucosamine  (cytosol)
   Genes: HMPREF9467_RS10510 or HMPREF9467_RS10170
   MetaNetX MNXR5635

2. CDPglucose 4,6-hydro-lyase, EC 4.2.1.45
   CDPglucose -> CDP-4-dehydro-6-deoxy-D-glucose + Water  (cytosol)
   Genes: HMPREF9467_RS08635
   MetaNetX MNXR15051

3. UDPglucosamine 4-epimerase
   UDP-glucosamine <-> UDP-galactosamine  (cytosol)
   Genes: HMPREF9467_RS02530 or HMPREF9467_RS15225 or WP_049589393.1 or HMPREF9467_RS18645 or HMPREF9467_RS02385 or WP_002583389.1 or HMPREF9467_RS15235

4. Galactosamine-6-phosphate deaminase
   D-galactosamine-6-phosphate + Water -> Ammonium + D-Tagatose 6-phosphate  (cytosol)
   Genes: WP_003523245.1

5. UDPgalactopyranose mutase, EC 5.4.99.9
   UDP-D-galactose(2-) -> UDP-D-galacto-1,4-furanose  (cytosol)
   Genes: HMPREF9467_RS08395 or WP_002585756.1
   MetaNetX MNXR55999

6. Phosphoacetylglucosamine Mutase, EC 5.4.2.3
   N-acetyl-D-glucosamine 6-phosphate(2-) <-> N-Acetyl-D-glucosamine 1-phosphate  (cytosol)
   Genes: HMPREF9467_RS10870 or WP_002586242.1
   MetaNetX MNXR95250

7. UDP-N-Acetylglucosamine Diphosphorylase, EC 2.7.7.23
   N-Acetyl-D-glucosamine 1-phosphate + proton + UTP -> Diphosphate + UDP-N-acetyl-alpha-D-glucosamine(2-)  (cytosol)
   Genes: 742735.4.3818_5_4.peg
   MetaNetX MNXR105033

8. UDP-N-acetylglucosamine 2-epimerase, EC 5.1.3.14
   UDP-N-acetyl-alpha-D-glucosamine(2-) <-> UDP-N-acetyl-D-mannosamine  (cytosol)
   Genes: WP_002584019.1 or HMPREF9467_RS02395
   MetaNetX MNXR55976

9. beta-1,4-N-acetylmannosaminyltransferase, EC 2.4.1.187
   UDP-N-acetyl-D-mannosamine + Undecaprenyl diphospho N-acetyl-glucosamine <-> N-Acetyl-beta-D-mannosaminyl-1,4-N-acetyl-D- glucosaminyldiphosphoundecaprenol + proton + UDP  (cytosol)
   MetaNetX MNXR71097

10. UDP-N-acetyl-D-glucosamine 2-epimerase (Hydrolysis), EC 3.2.1.183, 5.1.3.14, 5.1.3.7
   Water + UDP-N-acetyl-alpha-D-glucosamine(2-) <-> N-acetyl-D-mannosamine + proton + UDP  (cytosol)
   Genes: WP_002584019.1 or HMPREF9467_RS02395
   KEGG R00414; MetaNetX MNXR105025

11. N-acetylneuraminate synthase, EC 2.5.1.56, 4.1.3.19
   N-acetyl-D-mannosamine + Water + Phosphoenolpyruvate -> N-acetylneuraminate + hydrogenphosphate  (cytosol)
   Genes: (WP_002584024.1 or HMPREF9467_RS02370) or (WP_038260319.1 or WP_002585040.1)
   MetaNetX MNXR26433

12. N-Acetylneuraminate lyase, EC 4.1.3.3
   N-acetylneuraminate -> N-acetyl-D-mannosamine + Pyruvate  (cytosol)
   Genes: (HMPREF9467_RS20245 or WP_002585740.1 or HMPREF9467_RS08315 or HMPREF9467_RS09195 or WP_002585914.1) or (WP_002585914.1 or HMPREF9467_RS08315 or WP_002585740.1 or HMPREF9467_RS09195 or HMPREF9467_RS20245)
   Rhea 23299; KEGG R01811; MetaNetX MNXR95296

13. N-Acetyl-D-Mannosamine Kinase, EC 2.7.1.60
   N-acetyl-D-mannosamine + ATP -> N-acetyl-D-mannosamine 6-phosphate(2-) + ADP + proton  (cytosol)
   Genes: HMPREF9467_RS09210
   Rhea 25256; KEGG R02705; MetaNetX MNXR95805

14. N-Acetylneuraminate 9-Phosphate Pyruvate-Lyase (Pyruvate-Phosphorylating), EC 2.5.1.57
   N-acetyl-D-mannosamine 6-phosphate(2-) + Water + Phosphoenolpyruvate -> N-Acetylneuraminate 9-phosphate + hydrogenphosphate  (cytosol)
   Genes: WP_038260319.1 or WP_002585040.1
   MetaNetX MNXR95288

15. N-acetylmannosamine 6-phosphate epimerase, EC 5.1.3.9
   N-acetyl-D-mannosamine 6-phosphate(2-) <-> N-acetyl-D-glucosamine 6-phosphate(2-)  (cytosol)
   Genes: HMPREF9467_RS09190 or HMPREF9467_RS08325 or WP_002585913.1 or WP_002585742.1
   MetaNetX MNXR81674

16. N-Acetylglucosamine-6-Phosphate Deacetylase, EC 3.5.1.25
   N-acetyl-D-glucosamine 6-phosphate(2-) + Water -> Acetate + D-Glucosamine 6-phosphate  (cytosol)
   Genes: HMPREF9467_RS23900 or WP_002585121.1
   Rhea 22939; KEGG R02059; MetaNetX MNXR95528

17. Glucosamine-6-Phosphate Deaminase, EC 3.5.99.6
   D-Glucosamine 6-phosphate + Water -> D-Fructose 6-phosphate + Ammonium  (cytosol)
   Genes: HMPREF9467_RS22170 or WP_002584502.1 or WP_002585420.1 or HMPREF9467_RS06780
   Rhea 12175; KEGG R00765; MetaNetX MNXR99905

18. Glutamine-Fructose-6-Phosphate Transaminase, EC 2.6.1.16
   D-Fructose 6-phosphate + L-glutamine -> D-Glucosamine 6-phosphate + L-glutamate  (cytosol)
   Genes: 742735.4.3633.peg or 742735.4.507.peg
   MetaNetX MNXR100107

19. CMP Sialic Acid Synthase, EC 2.7.7.43
   N-acetylneuraminate + CTP -> CMP-N-acetyl-beta-neuraminate(2-) + Diphosphate  (cytosol)
   Genes: HMPREF9467_RS20280 or HMPREF9467_RS02375
   MetaNetX MNXR68555

20. UDP-N-Acetylglucosamine 4-Epimerase, EC 5.1.3.7
   UDP-N-acetyl-alpha-D-glucosamine(2-) <-> UDP-N-acetyl-D-galactosamine(2-)  (cytosol)
   Genes: HMPREF9467_RS15235 or WP_002583389.1 or HMPREF9467_RS18645 or HMPREF9467_RS02385 or HMPREF9467_RS15225 or HMPREF9467_RS02530 or WP_049589393.1
   MetaNetX MNXR55978

21. UDP-N-acetylglucosamine 1-carboxyvinyltransferase (EC 2.5.1.7)
   Phosphoenolpyruvate + UDP-N-acetyl-alpha-D-glucosamine(2-) <-> hydrogenphosphate + UDP-N-acetyl-3-O-(1-carboxyvinyl)-D-glucosamine  (cytosol)
   Genes: HMPREF9467_RS02935 or HMPREF9467_RS23340 or WP_002583915.1 or WP_002585037.1
   MetaNetX MNXR55980

Genes: HMPREF9467_RS10870, WP_002586242.1, WP_038260319.1, WP_002585040.1, WP_002584024.1, HMPREF9467_RS02370, HMPREF9467_RS20245, WP_002585740.1, HMPREF9467_RS08315, HMPREF9467_RS09195, WP_002585914.1, HMPREF9467_RS23900, WP_002585121.1, HMPREF9467_RS10510, HMPREF9467_RS10170, HMPREF9467_RS09190, HMPREF9467_RS08325, WP_002585913.1, WP_002585742.1, HMPREF9467_RS09210, HMPREF9467_RS08635, HMPREF9467_RS20280, HMPREF9467_RS02375, HMPREF9467_RS02530, HMPREF9467_RS15225, WP_049589393.1, HMPREF9467_RS18645, HMPREF9467_RS02385, WP_002583389.1, HMPREF9467_RS15235, HMPREF9467_RS22170, WP_002584502.1, WP_002585420.1, HMPREF9467_RS06780, WP_003523245.1, 742735.4.3633.peg, 742735.4.507.peg, WP_002584019.1, HMPREF9467_RS02395, HMPREF9467_RS02935, HMPREF9467_RS23340, WP_002583915.1, WP_002585037.1, 742735.4.3818_5_4.peg, HMPREF9467_RS08395, WP_002585756.1